Nucleotide Salvage Pathway in an organism or community that the file does not name
Subsystem of SRR9206076.asm1 (Gibbons-Lab/2021_microbiome_course_data), a genome-scale metabolic model of an organism or community that the file does not name. It holds 125 reactions and 62 genes.
The model file names no subsystems; reactions are grouped by the subsystem or pathway that their identifiers have in BiGG, VMH, KEGG or MetaCyc, so a group may be only a fragment of its pathway.

reaction | equation | compartment | EC | gene rule | PMID
23PDE2pp: 2',3'-cyclic-nucleotide phosphodiesterase (UMP) (periplasm) | 2',3'-Cyclic UMP + H2O => 3 UMP + H+ | periplasm | 3.1.4.16 | k141_370_13 | -
3NTD2pp: 3'-nucleotidase (UMP) (periplasm) | 3 UMP + H2O => Phosphate + Uridine | periplasm | 3.1.3.6 | k141_370_13 | -
23PDE4pp: 2',3'-cyclic-nucleotide phosphodiesterase (CMP) (periplasm) | 2',3'-Cyclic CMP + H2O => 3 CMP + H+ | periplasm | 3.1.4.16 | k141_370_13 | -
3NTD4pp: 3'-nucleotidase (CMP) (periplasm) | 3 CMP + H2O => Cytidine + Phosphate | periplasm | 3.1.3.6 | k141_370_13 | -
23PDE7pp: 2',3'-cyclic-nucleotide phosphodiesterase (AMP) (periplasm) | 2',3'-Cyclic AMP + H2O => 3 AMP + H+ | periplasm | 3.1.4.16 | k141_370_13 | -
3NTD7pp: 3'-nucleotidase (AMP) (periplasm) | 3 AMP + H2O => Adenosine + Phosphate | periplasm | 3.1.3.6 | k141_370_13 | -
23PDE9pp: 2',3'-cyclic-nucleotide phosphodiesterase (GMP) (periplasm) | 2',3'-Cyclic GMP + H2O => Guanosine 3 phosphate + H+ | periplasm | 3.1.4.16 | k141_370_13 | -
3NTD9pp: 3'-nucleotidase (GMP) (periplasm) | Guanosine 3 phosphate + H2O => Guanosine + Phosphate | periplasm | 3.1.3.6 | k141_370_13 | -
ADK1: Adenylate kinase | AMP + ATP <=> 2 ADP | cytosol | 2.7.4.3 | k141_443_74 | -
ADK3: Adentylate kinase (GTP) | AMP + GTP <=> ADP + GDP | cytosol | 2.7.4.10, 2.7.4.4 | k141_443_74 | -
ADNCYC: Adenylate cyclase | ATP => CAMP + Diphosphate | cytosol | 4.6.1.1 | - | -
PDE1: 3',5'-cyclic-nucleotide phosphodiesterase | CAMP + H2O => AMP + H+ | cytosol | 3.1.4.17, 3.1.4.53 | k141_385_123 | -
AMPN: AMP nucleosidase | AMP + H2O => Adenine + Alpha-D-Ribose 5-phosphate | cytosol | 3.2.2.4 | k141_114_128 | -
ADPT: Adenine phosphoribosyltransferase | Adenine + 5-Phospho-alpha-D-ribose 1-diphosphate => AMP + Diphosphate | cytosol | 2.4.2.7, 2.4.2.8 | k141_119_21 or k141_371_29 or k141_418_158 or k141_443_75 | -
PUNP1: Purine-nucleoside phosphorylase (Adenosine) | Adenosine + Phosphate <=> Adenine + Alpha-D-Ribose 1-phosphate | cytosol | 2.4.2.1 | k141_321_10 or k141_423_170 | -
PUNP2: Purine-nucleoside phosphorylase (Deoxyadenosine) | Deoxyadenosine + Phosphate <=> 2-Deoxy-D-ribose 1-phosphate + Adenine | cytosol | 2.4.2.1 | k141_321_10 or k141_423_170 | -
DURIPP: Deoxyuridine phosphorylase | Deoxyuridine + Phosphate <=> 2-Deoxy-D-ribose 1-phosphate + Uracil | cytosol | 2.4.2.1, 2.4.2.2, 2.4.2.3, 2.4.2.4 | k141_321_10 or k141_423_170 | -
PUNP4: Purine-nucleoside phosphorylase (Deoxyguanosine) | Deoxyguanosine + Phosphate <=> 2-Deoxy-D-ribose 1-phosphate + Guanine | cytosol | 2.4.2.1, 2.4.2.4 | k141_321_10 or k141_423_170 | -
PUNP6: Purine-nucleoside phosphorylase (Deoxyinosine) | Deoxyinosine + Phosphate <=> 2-Deoxy-D-ribose 1-phosphate + Hypoxanthine | cytosol | 2.4.2.1, 2.4.2.4 | k141_321_10 or k141_423_170 | -
TMDPP: Thymidine phosphorylase | Phosphate + Thymidine <=> 2-Deoxy-D-ribose 1-phosphate + Thymine | cytosol | 2.4.2.2, 2.4.2.4 | k141_321_10 | -
HXPRT: Hypoxanthine phosphoribosyltransferase (Hypoxanthine) | Hypoxanthine + 5-Phospho-alpha-D-ribose 1-diphosphate => IMP + Diphosphate | cytosol | 2.4.2.8 | k141_443_75 | -
NTD11: 5'-nucleotidase (IMP) | H2O + IMP => Inosine + Phosphate | cytosol | 3.1.3.5, 3.1.3.99 | k141_327_25 | -
PUNP5: Purine-nucleoside phosphorylase (Inosine) | Inosine + Phosphate <=> Hypoxanthine + Alpha-D-Ribose 1-phosphate | cytosol | 2.4.2.1, 2.4.2.15 | k141_321_10 or k141_423_170 | -
PUNP3: Purine-nucleoside phosphorylase (Guanosine) | Guanosine + Phosphate <=> Guanine + Alpha-D-Ribose 1-phosphate | cytosol | 2.4.2.1, 2.4.2.15 | k141_321_10 or k141_423_170 | -
GUAD: Guanine deaminase | Guanine + H2O + H+ => Ammonium + Xanthine | cytosol | 3.5.4.3 | k141_188_38 | -
PUNP7: Purine-nucleoside phosphorylase (Xanthosine) | Phosphate + Xanthosine <=> Alpha-D-Ribose 1-phosphate + Xanthine | cytosol | 2.4.2.-, 2.4.2.1 | k141_321_10 | -
XPPT: Xanthine phosphoribosyltransferase | 5-Phospho-alpha-D-ribose 1-diphosphate + Xanthine => Diphosphate + Xanthosine 5'-phosphate | cytosol | 2.4.2.22, 2.4.2.8 | k141_371_29 or k141_443_75 | -
NTD10: 5'-nucleotidase (XMP) | H2O + Xanthosine 5'-phosphate => Phosphate + Xanthosine | cytosol | 3.1.3.5 | k141_134_143 or k141_327_25 or k141_370_13 | -
GUAPRT: Guanine phosphoribosyltransferase | Guanine + 5-Phospho-alpha-D-ribose 1-diphosphate => GMP + Diphosphate | cytosol | 2.4.2.22, 2.4.2.7, 2.4.2.8 | k141_119_21 or k141_418_158 or k141_443_75 | -
GK1: Guanylate kinase (GMP:ATP) | ATP + GMP <=> ADP + GDP | cytosol | 2.7.4.8 | k141_283_126 | -
NTD9: 5'-nucleotidase (GMP) | GMP + H2O => Guanosine + Phosphate | cytosol | 3.1.3.5 | k141_134_143 or k141_327_25 or k141_370_13 | -
DURADx: Dihydrouracil dehydrogenase (NAD) | 5,6-dihydrouracil + NAD+ <=> H+ + NADH + Uracil | cytosol | 1.3.1.1 | k141_443_150 | -
UPPRT: Uracil phosphoribosyltransferase | 5-Phospho-alpha-D-ribose 1-diphosphate + Uracil => Diphosphate + UMP | cytosol | 2.4.2.9 | k141_439_86 | -
NTD2: 5'-nucleotidase (UMP) | H2O + UMP => Phosphate + Uridine | cytosol | 3.1.3.5 | k141_134_143 or k141_327_25 | -
URIK1: Uridine kinase  ATPUridine | ATP + Uridine => ADP + H+ + UMP | cytosol | 2.7.1.213, 2.7.1.48 | k141_105_12 or k141_350_80 | -
UMPK: UMP kinase | ATP + UMP <=> ADP + UDP | cytosol | 2.7.4.14, 2.7.4.22, 2.7.4.4 | k141_283_227 or k141_392_117 or k141_443_152 or (k141_283_227 and k141_392_117) | -
URIK2: Uridine kinase (GTP:Uridine) | GTP + Uridine => GDP + H+ + UMP | cytosol | 2.7.1.48 | k141_105_12 or k141_350_80 | -
AP4AS: Ap4A synthetase | 2 ATP + H+ => P1,P4-Bis(5'-adenosyl) tetraphosphate + Diphosphate | cytosol | 2.7.7 | k141_283_287 or k141_303_47 | -
AP4AH: Ap4A hydrolase | P1,P4-Bis(5'-adenosyl) tetraphosphate + H2O => 2 ADP + 2 H+ | cytosol | 3.6.1.41 | - | -
ATPHs: ATP amine hydrolysis (spontaneous) | ATP + H2O + H+ => ITP + Ammonium | cytosol | 3.5.4.17, 3.5.4.18 | none (spontaneous) | -
ADK4: Adentylate kinase (ITP) | AMP + ITP <=> ADP + IDP | cytosol | - | k141_443_74 | -
NTP10: Nucleoside-triphosphatase (ITP) | H2O + ITP => H+ + IDP + Phosphate | cytosol | 3.6.1.5 | k141_392_109 | -
NTPP9: Nucleoside triphosphate pyrophosphorylase (itp) | H2O + ITP => H+ + IMP + Diphosphate | cytosol | 3.6.1.-, 3.6.1.8, 3.6.1.9 | k141_322_40 or k141_443_111 | -
CSND: Cytosine deaminase | Cytosine + H2O + H+ => Ammonium + Uracil | cytosol | 3.5.4.1 | k141_392_125 | -
CYTK1: Cytidylate kinase (CMP) | ATP + CMP <=> ADP + CDP | cytosol | 2.7.4.14, 2.7.4.25 | k141_283_227 or k141_443_152 | -
NDPK3: Nucleoside-diphosphate kinase (ATP:CDP) | ATP + CDP <=> ADP + CTP | cytosol | 2.7.4.6 | k141_166_91 or k141_443_74 | -
NTP5: Nucleoside-triphosphatase (CTP) | CTP + H2O => CDP + H+ + Phosphate | cytosol | 3.6.1.15, 3.6.1.5 | k141_392_109 | -
PYK4: Pyruvate kinase(4) | CDP + H+ + Phosphoenolpyruvate => CTP + Pyruvate | cytosol | 2.7.1.40 | k141_439_35 | -
NTPP4: Nucleoside triphosphate pyrophosphorylase (ctp) | CTP + H2O => CMP + H+ + Diphosphate | cytosol | 3.6.1.65, 3.6.1.8, 3.6.1.9 | k141_166_138 or k141_443_111 | -
RNTR3: Ribonucleoside triphosphate reductase  CTP | CTP + Reduced thioredoxin => DCTP + H2O + Oxidized thioredoxin | cytosol | 1.17.4.2 | k141_283_39 or k141_392_130 | -
DCTPD: DCTP deaminase | DCTP + H2O + H+ => DUTP + Ammonium | cytosol | 3.5.4.13 | k141_385_69 | -
DUTPDP: DUTP diphosphatase | DUTP + H2O => DUMP + H+ + Diphosphate | cytosol | 3.6.1.-, 3.6.1.23, 3.6.1.9 | k141_162_4 or k141_279_10 or k141_443_111 | -
NTD1: 5'-nucleotidase (dUMP) | DUMP + H2O => Deoxyuridine + Phosphate | cytosol | 3.1.3.5, 3.1.3.89 | k141_134_143 | -
DURIK1: Deoxyuridine kinase (ATP:Deoxyuridine) | ATP + Deoxyuridine => ADP + DUMP + H+ | cytosol | 2.7.1.145, 2.7.1.21 | k141_392_86 | -
TMDS: Thymidylate synthase | DUMP + 5,10-Methylenetetrahydrofolate => 7,8-Dihydrofolate + DTMP | cytosol | 2.1.1.45 | k141_283_214 | -
DTMPK: DTMP kinase | ATP + DTMP <=> ADP + DTDP | cytosol | 2.7.4.12, 2.7.4.13, 2.7.4.9 | - | -
NDPK4: Nucleoside-diphosphate kinase (ATP:dTDP) | ATP + DTDP <=> ADP + DTTP | cytosol | 2.7.4.6 | k141_166_91 or k141_443_74 | -
NTPP7: Nucleoside triphosphate pyrophosphorylase (dttp) | DTTP + H2O => DTMP + H+ + Diphosphate | cytosol | 3.6.1.19, 3.6.1.9 | k141_399_16 or k141_443_111 | -
NTD5: 5'-nucleotidase (dTMP) | DTMP + H2O => Phosphate + Thymidine | cytosol | 3.1.3.35, 3.1.3.5, 3.1.3.89 | k141_134_143 or k141_327_25 | -
TMDK1: Thymidine kinase (ATP:thymidine) | ATP + Thymidine => ADP + DTMP + H+ | cytosol | 2.7.1.145, 2.7.1.21 | k141_392_86 | -
URIDK2r: Uridylate kinase (dUMP) | ATP + DUMP <=> ADP + DUDP | cytosol | 2.7.4.13, 2.7.4.4, 2.7.4.9 | k141_283_227 or k141_392_117 | -
NDPK6: Nucleoside-diphosphate kinase (ATP:dUDP) | ATP + DUDP <=> ADP + DUTP | cytosol | 2.7.4.6 | k141_166_91 or k141_443_74 | -
NDPK7: Nucleoside-diphosphate kinase (ATP:dCDP) | ATP + DCDP <=> ADP + DCTP | cytosol | 2.7.4.6 | k141_166_91 or k141_443_74 | -
NTPP3: Nucleoside triphosphate pyrophosphorylase (dctp) | DCTP + H2O => DCMP + H+ + Diphosphate | cytosol | 3.6.1.12, 3.6.1.65, 3.6.1.9 | k141_166_138 or k141_443_111 | -
CYTK2: Cytidylate kinase (dCMP) | ATP + DCMP <=> ADP + DCDP | cytosol | 2.7.4.13, 2.7.4.14, 2.7.4.25 | k141_283_227 | -
NTD3: 5'-nucleotidase (dCMP) | DCMP + H2O => Deoxycytidine + Phosphate | cytosol | 3.1.3.5, 3.1.3.89 | k141_134_143 or k141_327_25 | -
DCYTD: Deoxycytidine deaminase | Deoxycytidine + H2O + H+ => Deoxyuridine + Ammonium | cytosol | 3.5.4.5 | k141_385_69 | -
RNTR3c: Ribonucleoside-triphosphate reductase (CTP) (flavodoxin) | CTP + Flavodoxin (reduced) - obsolete => DCTP + Flavodoxin (oxidized) - obsolete + H2O | cytosol | - | (k141_188_31 and k141_283_39) or (k141_283_39 and k141_65_31) or (k141_188_31 and k141_283_39 and k141_283_40) or (k141_283_39 and k141_283_40 and k141_65_31) | -
RNDR3: Ribonucleoside-diphosphate reductase (CDP) | CDP + Reduced thioredoxin => DCDP + H2O + Oxidized thioredoxin | cytosol | 1.17.4.1 | k141_281_8 or k141_350_45 or k141_369_7 or k141_392_130 | -
DGUNC: Diguanylate cyclase | 2 GTP => Cyclic diguanosine monophosphate + 2 Diphosphate | cytosol | - | k141_151_2 or k141_251_125 or k141_260_6 or k141_353_23 or k141_65_38 | -
GTPH1: GTP diphosphohydrolase | GTP + 2 H2O => GMP + 2 H+ + 2 Phosphate | cytosol | 3.6.1.5 | k141_327_30 | -
GTPHs: GTP amine hydrolysis (spontaneous) | GTP + H2O + H+ => Ammonium + XTP | cytosol | - | none (spontaneous) | -
NTPP11: Nucleoside triphosphate pyrophosphorylase (xtp) | H2O + XTP => H+ + Diphosphate + Xanthosine 5'-phosphate | cytosol | 3.6.1.-, 3.6.1.66 | k141_322_40 or k141_443_111 | -
GUACYC: Guanylate cyclase | GTP => 3',5'-Cyclic GMP + Diphosphate | cytosol | 4.6.1.1, 4.6.1.2 | k141_439_109 or k141_65_38 | -
PDE4: 3',5'-cyclic-nucleotide phosphodiesterase | 3',5'-Cyclic GMP + H2O => GMP + H+ | cytosol | 3.1.4.17, 3.1.4.35 | k141_385_123 | -
LDGUNPD: Linear diguanylate phosphodiesterase | 5-Phosphoguanylyl(3->5)guanosine + H2O => 2 GMP + H+ | cytosol | - | - | -
NDPK1: Nucleoside-diphosphate kinase (ATP:GDP) | ATP + GDP <=> ADP + GTP | cytosol | 2.7.4.6 | k141_166_91 or k141_443_74 | -
NDPK2: Nucleoside-diphosphate kinase (ATP:UDP) | ATP + UDP <=> ADP + UTP | cytosol | 2.7.4.6 | k141_166_91 or k141_443_74 | -
NTPP8: Nucleoside triphosphate pyrophosphorylase (utp) | H2O + UTP => H+ + Diphosphate + UMP | cytosol | 3.6.1.8, 3.6.1.9 | k141_399_16 or k141_443_111 | -
RNTR4: Ribonucleoside triphosphate reductase  UTP | Reduced thioredoxin + UTP => DUTP + H2O + Oxidized thioredoxin | cytosol | 1.17.4.2 | k141_283_39 or k141_392_130 | -
RNTR4c: Ribonucleoside-triphosphate reductase (UTP) (flavodoxin) | Flavodoxin (reduced) - obsolete + UTP => DUTP + Flavodoxin (oxidized) - obsolete + H2O | cytosol | - | (k141_188_31 and k141_283_39) or (k141_283_39 and k141_65_31) or (k141_188_31 and k141_283_39 and k141_283_40) or (k141_283_39 and k141_283_40 and k141_65_31) | -
NNATr: Nicotinate-nucleotide adenylyltransferase | ATP + H+ + Nicotinate D-ribonucleotide <=> Deamino-NAD+ + Diphosphate | cytosol | 2.7.7.1, 2.7.7.18 | k141_283_128 | -
NTD10pp: 5'-nucleotidase (XMP) | H2O + Xanthosine 5'-phosphate => Phosphate + Xanthosine | periplasm | 3.1.3.5 | k141_370_13 | -
NTD11pp: 5'-nucleotidase (IMP) | H2O + IMP => Inosine + Phosphate | periplasm | 3.1.3.5, 3.1.3.99 | k141_370_13 | -
NTD12pp: 5'-nucleotidase (dIMP) (periplasm) | DIMP C10H12N4O7P + H2O => Deoxyinosine + Phosphate | periplasm | - | k141_370_13 | -
NTD1pp: 5'-nucleotidase (dUMP) | DUMP + H2O => Deoxyuridine + Phosphate | periplasm | 3.1.3.5, 3.1.3.89 | k141_370_13 | -
NTD2pp: 5'-nucleotidase (UMP) | H2O + UMP => Phosphate + Uridine | periplasm | 3.1.3.5 | k141_370_13 | -
NTD3pp: 5'-nucleotidase (dCMP) | DCMP + H2O => Deoxycytidine + Phosphate | periplasm | 3.1.3.5, 3.1.3.89 | k141_370_13 | -
NTD4: 5'-nucleotidase (CMP) | CMP + H2O => Cytidine + Phosphate | cytosol | 3.1.3.5, 3.1.3.91 | k141_134_143 or k141_327_25 | -
CYTD: Cytidine deaminase | Cytidine + H2O + H+ => Ammonium + Uridine | cytosol | 3.5.4.5 | k141_374_28 | -
CYTDK1: ATP:cytidine 5'-phosphotransferase | ATP + Cytidine => ADP + CMP + H+ | cytosol | 2.7.1.213, 2.7.1.48 | k141_105_12 or k141_350_80 | -
CYTDK2: Cytidine kinase (GTP) | Cytidine + GTP => CMP + GDP + H+ | cytosol | 2.7.1.213, 2.7.1.48 | k141_105_12 or k141_350_80 | -
NTD5pp: 5'-nucleotidase (dTMP) | DTMP + H2O => Phosphate + Thymidine | periplasm | 3.1.3.35, 3.1.3.5, 3.1.3.89 | k141_370_13 | -
NTD6pp: 5'-nucleotidase (dAMP) | DAMP + H2O => Deoxyadenosine + Phosphate | periplasm | 3.1.3.5, 3.1.3.89 | k141_370_13 | -
NTD7: 5'-nucleotidase (AMP) | AMP + H2O => Adenosine + Phosphate | cytosol | 3.1.3.5 | k141_134_143 or k141_327_25 or k141_370_13 | -
ADA: Adenosine deaminase | Adenosine + H2O + H+ => Inosine + Ammonium | cytosol | 3.5.4.4 | k141_392_125 | -
ADNK1: Adenosine kinase | Adenosine + ATP => ADP + AMP + H+ | cytosol | 2.7.1.20, 2.7.1.74 | k141_439_78 or k141_443_74 | -
NTD8pp: 5'-nucleotidase (dGMP) | DGMP + H2O => Deoxyguanosine + Phosphate | periplasm | 3.1.3.5, 3.1.3.89 | k141_370_13 | -
NTP3: Nucleoside-triphosphatase (GTP) | GTP + H2O => GDP + H+ + Phosphate | cytosol | 3.6.1.15, 3.6.1.5, 3.6.5.1, 3.6.5.2, 3.6.5.3, 3.6.5.4, 3.6.5.5, 3.6.5.6 | k141_327_7 or k141_392_101 or k141_392_109 or k141_418_10 or k141_459_37 or (k141_274_11 and k141_322_40 and k141_459_26 and k141_459_37) | -
NTPP2: Nucleoside triphosphate pyrophosphorylase (gtp) | GTP + H2O => GMP + H+ + Diphosphate | cytosol | 3.6.1.-, 3.6.1.8, 3.6.1.9 | k141_439_62 or k141_443_111 | -
NTPP6: Nucleoside triphosphate pyrophosphorylase (atp) | ATP + H2O => AMP + H+ + Diphosphate | cytosol | 3.6.1.8, 3.6.1.9 | k141_443_111 | -
NTPTP2: Nucleoside triphosphate tripolyhydrolase | GTP + H2O => Guanosine + Inorganic triphosphate | cytosol | - | k141_279_11 | -
PYK2: Pyruvate kinase(2) | H+ + Phosphoenolpyruvate + UDP => Pyruvate + UTP | cytosol | 2.7.1.40 | k141_439_35 | -
PYK3: Pyruvate kinase(3) | GDP + H+ + Phosphoenolpyruvate => GTP + Pyruvate | cytosol | 2.7.1.40 | k141_439_35 | -
RNDR1: Ribonucleoside-diphosphate reductase (ADP) | ADP + Reduced thioredoxin => DADP + H2O + Oxidized thioredoxin | cytosol | 1.17.4.1 | k141_281_8 or k141_350_45 or k141_369_7 or k141_392_130 | -
DADK: Deoxyadenylate kinase | ATP + DAMP <=> ADP + DADP | cytosol | 2.7.4.11, 2.7.4.13, 2.7.4.3 | k141_443_74 | -
NDPK8: Nucleoside-diphosphate kinase (ATP:dADP) | ATP + DADP <=> ADP + DATP | cytosol | 2.7.4.6 | k141_166_91 or k141_443_74 | -
DATPHs: DATP amine hydrolysis (spontaneous) | DATP + H2O + H+ => DITP(4-) + Ammonium | cytosol | - | none (spontaneous) | -
NTP11: Nucleoside-triphosphatase (dITP) | DITP(4-) + H2O => DIDP; 2'-deoxyinosine-5'-diphosphate(3-) + H+ + Phosphate | cytosol | - | k141_322_40 | -
NTPP10: Nucleoside triphosphate pyrophosphorylase (ditp) | DITP(4-) + H2O => DIMP C10H12N4O7P + H+ + Diphosphate | cytosol | 3.6.1.-, 3.6.1.66 | k141_322_40 or k141_443_111 | -
NTD12: 5'-nucleotidase (dIMP) | DIMP C10H12N4O7P + H2O => Deoxyinosine + Phosphate | cytosol | - | - | -
NTPP5: Nucleoside triphosphate pyrophosphorylase (datp) | DATP + H2O => DAMP + H+ + Diphosphate | cytosol | 3.6.1.19, 3.6.1.9 | k141_443_111 | -
NTD6: 5'-nucleotidase (dAMP) | DAMP + H2O => Deoxyadenosine + Phosphate | cytosol | 3.1.3.5, 3.1.3.89 | k141_134_143 or k141_327_25 or k141_370_13 | -
DADA: Deoxyadenosine deaminase | Deoxyadenosine + H2O + H+ => Deoxyinosine + Ammonium | cytosol | 3.5.4.4 | k141_392_125 | -
RNDR2: Ribonucleoside-diphosphate reductase (GDP) | GDP + Reduced thioredoxin => DGDP + H2O + Oxidized thioredoxin | cytosol | 1.17.4.1 | k141_281_8 or k141_350_45 or k141_369_7 or k141_392_130 | -
DGK1: Deoxyguanylate kinase (dGMP:ATP) | ATP + DGMP <=> ADP + DGDP | cytosol | 2.7.4.12, 2.7.4.13, 2.7.4.8 | k141_283_126 | -
NDPK5: Nucleoside-diphosphate kinase (ATP:dGDP) | ATP + DGDP <=> ADP + DGTP | cytosol | 2.7.4.6 | k141_166_91 or k141_443_74 | -
NTPP1: Nucleoside triphosphate pyrophosphorylase (dgtp) | DGTP + H2O => DGMP + H+ + Diphosphate | cytosol | 3.6.1.-, 3.6.1.19, 3.6.1.9 | k141_439_62 or k141_443_111 | -
NTD8: 5'-nucleotidase (dGMP) | DGMP + H2O => Deoxyguanosine + Phosphate | cytosol | 3.1.3.5, 3.1.3.89 | k141_134_143 or k141_327_25 or k141_370_13 | -
NTPTP1: Nucleoside triphosphate tripolyhydrolase | DGTP + H2O => Deoxyguanosine + Inorganic triphosphate | cytosol | 3.1.5.1 | k141_279_11 | -
RNDR4: Ribonucleoside-diphosphate reductase (UDP) | Reduced thioredoxin + UDP => DUDP + H2O + Oxidized thioredoxin | cytosol | 1.17.4.1 | k141_281_8 or k141_350_45 or k141_369_7 or k141_392_130 | -
RNTR1: Ribonucleoside triphosphate reductase  ATP | ATP + Reduced thioredoxin => DATP + H2O + Oxidized thioredoxin | cytosol | 1.17.4.2 | k141_283_39 or k141_392_130 | -
RNTR1c: Ribonucleoside-triphosphate reductase (ATP) (flavodoxin) | ATP + Flavodoxin (reduced) - obsolete => DATP + Flavodoxin (oxidized) - obsolete + H2O | cytosol | - | (k141_188_31 and k141_283_39) or (k141_283_39 and k141_65_31) or (k141_188_31 and k141_283_39 and k141_283_40) or (k141_283_39 and k141_283_40 and k141_65_31) | -
RNTR2: Ribonucleoside triphosphate reductase  GTP | GTP + Reduced thioredoxin => DGTP + H2O + Oxidized thioredoxin | cytosol | 1.17.4.2 | k141_283_39 or k141_392_130 | -
RNTR2c: Ribonucleoside-triphosphate reductase (GTP) (flavodoxin) | Flavodoxin (reduced) - obsolete + GTP => DGTP + Flavodoxin (oxidized) - obsolete + H2O | cytosol | - | (k141_188_31 and k141_283_39) or (k141_283_39 and k141_65_31) or (k141_188_31 and k141_283_39 and k141_283_40) or (k141_283_39 and k141_283_40 and k141_65_31) | -